One subsystem of Generated from BioCyc Pathway/Genome Database (bernardnguyen/RetSynth), a genome-scale metabolic model of an organism or community that the file does not name: 3 reactions and 2 genes.

1. RXN66-487
   arachidonate + oxygen + NADPH + H+ → (15R)-hydroxyicosapentaenoate + H2O + NADP+  (CCO-CYTOSOL)
   Genes: HS01115

2. RXN66-488, EC 1.13.11.-
   (15R)-hydroxyicosapentaenoate + oxygen → 15 epi-lipoxin A4  (CCO-CYTOSOL)
   Genes: HS00336

3. RXN66-489
   (15R)-hydroxyicosapentaenoate + oxygen → 15 epi-lipoxin B4  (CCO-CYTOSOL)

Subsystem: 15-epi-lipoxin biosynthesis